One subsystem of AGORA2 Escherichia coli 3 3884, a genome-scale metabolic model of Escherichia coli 3 3884, version 2.01: 4 reactions and 2 genes.

1. Coniferyl aldehyde:NADP oxidoreductase
   Coniferaldehyde + H2O + NADP+ ⇌ Ferulate + 2 H+ + NADPH  (cytosol)
   Genes: WP_000173200.1 or EC33884_RS06685

2. Coniferyl aldehyde:NAD oxidoreductase
   Coniferaldehyde + H2O + NAD+ ⇌ Ferulate + 2 H+ + NADH  (cytosol)
   Genes: WP_000173200.1 or EC33884_RS06685

3. sinapoyl aldehyde:NADP oxidoreductase
   H2O + NADP+ + Sinapaldehyde ⇌ 2 H+ + NADPH + Sinapate  (cytosol)
   Genes: EC33884_RS06685 or WP_000173200.1

4. sinapoyl aldehyde:NAD oxidoreductase
   H2O + NAD+ + Sinapaldehyde ⇌ 2 H+ + NADH + Sinapate  (cytosol)
   Genes: WP_000173200.1 or EC33884_RS06685

Subsystem: Phenylpropanoid biosynthesis